A KEGG organism pathway
Organism: Clostridium sp. AWRP (Prokaryotes > Bacteria > Clostridia > Clostridium) (part 3 of 5)
Derived from the reference map by orthology, which does not show that the pathway is active here.

[Reaction sequence 41 (genes listed for only part of it)]
4. Precorrin 3B <=> Precorrin 4. S-Adenosyl-L-methionine + Precorrin 3B <=> S-Adenosyl-L-homocysteine + Precorrin 4 (R05180, EC 2.1.1.131). Catalysed by precorrin-3B C17-methyltransferase / cobalt-factor III methyltransferase: cobJ.
5. Precorrin 4 <=> Precorrin 5. S-Adenosyl-L-methionine + Precorrin 4 <=> S-Adenosyl-L-homocysteine + Precorrin 5 (R05181, EC 2.1.1.133). Catalysed by precorrin-4/cobalt-precorrin-4 C11-methyltransferase: cobM.
6. Precorrin 5 <=> Precorrin 6X. Reaction R05219. No gene is listed for this step.
7. Precorrin 6X <=> Precorrin 6Y. Precorrin 6Y + NADP+ <=> Precorrin 6X + NADPH + H+ (R05150, EC 1.3.1.54). Catalysed by precorrin-6A/cobalt-precorrin-6A reductase: DMR38_15945.
8. Precorrin 6Y <=> Precorrin 8X. Reaction R05149. No gene is listed for this step.
9. Precorrin 8X <=> Hydrogenobyrinate (R05177, EC 5.4.99.61). Catalysed by precorrin-8X/cobalt-precorrin-8 methylmutase: DMR38_15990.
10. Hydrogenobyrinate <=> Hydrogenobyrinate a,c diamide. Hydrogenobyrinate + 2 L-Glutamine + 2 ATP + 2 H2O <=> Hydrogenobyrinate a,c diamide + 2 Orthophosphate + 2 L-Glutamate + 2 ADP (R05224, EC 6.3.5.9). Catalysed by cobyrinic acid a,c-diamide synthase: DMR38_16000.
11. Hydrogenobyrinate a,c diamide <=> Cob(II)yrinate a,c diamide. Reaction R05227. No gene is listed for this step.

[Reaction sequence 42 (genes listed for only part of it)]
1. Phosphoenolpyruvate + D-Erythrose 4-phosphate <=> 2-Dehydro-3-deoxy-D-arabino-heptonate 7-phosphate. Phosphoenolpyruvate + D-Erythrose 4-phosphate + H2O <=> 2-Dehydro-3-deoxy-D-arabino-heptonate 7-phosphate + Orthophosphate (R01826, EC 2.5.1.54). Catalysed by 3-deoxy-7-phosphoheptulonate synthase: DMR38_07500; 3-deoxy-7-phosphoheptulonate synthase: aroF (DMR38_14815).
2. 2-Dehydro-3-deoxy-D-arabino-heptonate 7-phosphate <=> 3-Dehydroquinate. 2-Dehydro-3-deoxy-D-arabino-heptonate 7-phosphate <=> 3-Dehydroquinate + Orthophosphate (R03083, EC 4.2.3.4). Catalysed by 3-dehydroquinate synthase: DMR38_14805.
3. 3-Dehydroquinate <=> 3-Dehydroshikimate. 3-Dehydroquinate <=> 3-Dehydroshikimate + H2O (R03084, EC 4.2.1.10). Catalysed by 3-dehydroquinate dehydratase I: DMR38_14630.
4. 3-Dehydroshikimate <=> Shikimate. Reaction R02413. No gene is listed for this step.
5. Shikimate <=> Shikimate 3-phosphate. ATP + Shikimate <=> ADP + Shikimate 3-phosphate (R02412, EC 2.7.1.71). Catalysed by shikimate kinase: DMR38_14780.
6. Shikimate 3-phosphate <=> 5-O-(1-Carboxyvinyl)-3-phosphoshikimate. Phosphoenolpyruvate + Shikimate 3-phosphate <=> Orthophosphate + 5-O-(1-Carboxyvinyl)-3-phosphoshikimate (R03460, EC 2.5.1.19). Catalysed by 3-phosphoshikimate 1-carboxyvinyltransferase: aroA (DMR38_14800).
7. 5-O-(1-Carboxyvinyl)-3-phosphoshikimate <=> Chorismate. 5-O-(1-Carboxyvinyl)-3-phosphoshikimate <=> Chorismate + Orthophosphate (R01714, EC 4.2.3.5). Catalysed by chorismate synthase: aroC (DMR38_14795).

[Reaction sequence 43]
1. Uracil <=> 5,6-Dihydrouracil. 5,6-Dihydrouracil + NAD+ <=> Uracil + NADH + H+ (R00977, EC 1.3.1.1). Catalysed by dihydropyrimidine dehydrogenase (NAD+) subunit PreA: preA (DMR38_17990).
2. 5,6-Dihydrouracil <=> 3-Ureidopropionate. 5,6-Dihydrouracil + H2O <=> 3-Ureidopropionate (R02269, EC 3.5.2.2). Catalysed by dihydropyrimidinase: hydA (DMR38_12215), hydA (DMR38_18000).
3. 3-Ureidopropionate <=> beta-Alanine. 3-Ureidopropionate + H2O <=> beta-Alanine + CO2 + Ammonia (R00905, EC 3.5.1.6). Catalysed by beta-ureidopropionase / N-carbamoyl-L-amino-acid hydrolase: DMR38_18010.
4. New starting compound: Thymine <=> (R)-5,6-Dihydrothymine. (R)-5,6-Dihydrothymine + NAD+ <=> Thymine + NADH + H+ (R11026, EC 1.3.1.1). Catalysed by dihydropyrimidine dehydrogenase (NAD+) subunit PreA: preA.
5. (R)-5,6-Dihydrothymine <=> (R)-3-Ureidoisobutyrate. (R)-5,6-Dihydrothymine + H2O <=> (R)-3-Ureidoisobutyrate (R03055, EC 3.5.2.2). Catalysed by dihydropyrimidinase: hydA.
6. (R)-3-Ureidoisobutyrate <=> (R)-3-Amino-2-methylpropanoate. (R)-3-Ureidoisobutyrate + H2O <=> (R)-3-Amino-2-methylpropanoate + CO2 + Ammonia (R04666, EC 3.5.1.6). Catalysed by beta-ureidopropionase / N-carbamoyl-L-amino-acid hydrolase: DMR38_18010.

[Reaction sequence 44 (genes listed for only part of it)]
1. Acetyl-CoA + Oxaloacetate <=> Citrate. Reaction R00351 (DMR38_03150), as in step 1 of reaction sequence 29.
2. Citrate <=> Isocitrate. Reaction R01325 then R01900 or R01324. No gene is listed for this step.
3. Isocitrate <=> 2-Oxoglutarate. Reaction R00709 (DMR38_03155), as in step 3 of reaction sequence 29.
4. 2-Oxoglutarate + Enzyme N6-(lipoyl)lysine => [Dihydrolipoyllysine-residue succinyltransferase] S-succinyldihydrolipoyllysine. Reaction R00621 then R03316 or R01700. No gene is listed for this step.
5. [Dihydrolipoyllysine-residue succinyltransferase] S-succinyldihydrolipoyllysine => Succinyl-CoA + Enzyme N6-(dihydrolipoyl)lysine. Reaction R02570. No gene is listed for this step.
6. Enzyme N6-(dihydrolipoyl)lysine <=> Enzyme N6-(lipoyl)lysine. Reaction R07618 (lpdA), as in step 4 of reaction sequence 21.
7. Succinyl-CoA <=> Succinate. Succinyl-CoA + Acetate <=> Acetyl-CoA + Succinate (R10343, EC 2.8.3.18). Catalysed by succinyl-CoA:acetate CoA-transferase: DMR38_02845.
8. Succinate <=> Fumarate. Quinone + Succinate <=> Hydroquinone + Fumarate (R02164, EC 1.3.5.1). Catalysed by succinate dehydrogenase flavoprotein subunit: DMR38_11810.
9. Fumarate <=> (S)-Malate. (S)-Malate <=> Fumarate + H2O (R01082, EC 4.2.1.2). Catalysed by fumarate hydratase subunit alpha: DMR38_20130; fumarate hydratase subunit beta: DMR38_20125.
10. (S)-Malate <=> Oxaloacetate. Reaction R00342 or R00361. No gene is listed for this step.

[Reaction sequence 45 (genes listed for only part of it)]
1. Malonyl-[acyl-carrier protein] <=> Malonyl-[acp] methyl ester. Reaction R09543. No gene is listed for this step.
2. Malonyl-[acp] methyl ester <=> 3-Ketoglutaryl-[acp] methyl ester. Malonyl-[acp] methyl ester + Malonyl-[acyl-carrier protein] <=> 3-Ketoglutaryl-[acp] methyl ester + CO2 + Acyl-carrier protein (R10115, EC 2.3.1.179). Catalysed by 3-oxoacyl-[acyl-carrier-protein] synthase II: fabF.
3. 3-Ketoglutaryl-[acp] methyl ester <=> 3-Hydroxyglutaryl-[acp] methyl ester. 3-Ketoglutaryl-[acp] methyl ester + NADPH + H+ <=> 3-Hydroxyglutaryl-[acp] methyl ester + NADP+ (R10116, EC 1.1.1.100). Catalysed by 3-oxoacyl-[acyl-carrier protein] reductase: DMR38_14835, fabG.
4. 3-Hydroxyglutaryl-[acp] methyl ester <=> Enoylglutaryl-[acp] methyl ester. 3-Hydroxyglutaryl-[acp] methyl ester <=> Enoylglutaryl-[acp] methyl ester + H2O (R10117, EC 4.2.1.59). Catalysed by 3-hydroxyacyl-[acyl-carrier-protein] dehydratase: fabZ.
5. Enoylglutaryl-[acp] methyl ester <=> Glutaryl-[acp] methyl ester. Reaction R10118. No gene is listed for this step.
6. Glutaryl-[acp] methyl ester <=> 3-Ketopimeloyl-[acp] methyl ester. Glutaryl-[acp] methyl ester + Malonyl-[acyl-carrier protein] <=> 3-Ketopimeloyl-[acp] methyl ester + CO2 + Acyl-carrier protein (R10119, EC 2.3.1.179). Catalysed by 3-oxoacyl-[acyl-carrier-protein] synthase II: fabF.
7. 3-Ketopimeloyl-[acp] methyl ester <=> 3-Hydroxypimeloyl-[acp] methyl ester. 3-Ketopimeloyl-[acp] methyl ester + NADPH + H+ <=> 3-Hydroxypimeloyl-[acp] methyl ester + NADP+ (R10120, EC 1.1.1.100). Catalysed by 3-oxoacyl-[acyl-carrier protein] reductase: DMR38_14835, fabG.
8. 3-Hydroxypimeloyl-[acp] methyl ester <=> Enoylpimeloyl-[acp] methyl ester. 3-Hydroxypimeloyl-[acp] methyl ester <=> Enoylpimeloyl-[acp] methyl ester + H2O (R10121, EC 4.2.1.59). Catalysed by 3-hydroxyacyl-[acyl-carrier-protein] dehydratase: fabZ.
9. Enoylpimeloyl-[acp] methyl ester <=> Pimeloyl-[acyl-carrier protein] methyl ester. Reaction R10122. No gene is listed for this step.
10. Pimeloyl-[acyl-carrier protein] methyl ester <=> Pimeloyl-[acyl-carrier protein]. Reaction R09725. No gene is listed for this step.

[Reaction sequence 46 (genes listed for only part of it)]
1. AMP <=> IMP. Reaction R00181. No gene is listed for this step.
2. IMP <=> Inosine. IMP + H2O <=> Inosine + Orthophosphate (R01126, EC 3.1.3.5). Catalysed by 5'/3'-nucleotidase: surE (DMR38_17385).
3. From the substrate of step 1: AMP <=> Adenosine. AMP + H2O <=> Adenosine + Orthophosphate (R00183, EC 3.1.3.5). Catalysed by 5'/3'-nucleotidase: surE.
4. Adenosine <=> Inosine. Adenosine + H2O <=> Inosine + Ammonia (R01560, EC 3.5.4.4). Catalysed by adenosine deaminase: DMR38_14375; purine-nucleoside/S-methyl-5'-thioadenosine phosphorylase / adenosine deaminase: pgeF.
5. Inosine <=> Hypoxanthine. Inosine + Orthophosphate <=> Hypoxanthine + alpha-D-Ribose 1-phosphate (R01863, EC 2.4.2.1). Catalysed by purine-nucleoside phosphorylase: DMR38_10620; purine-nucleoside/S-methyl-5'-thioadenosine phosphorylase / adenosine deaminase: pgeF.
6. Hypoxanthine <=> Xanthine. Hypoxanthine + NAD+ + H2O <=> Xanthine + NADH + H+ (R01768, EC 1.17.1.4). Catalysed by xanthine dehydrogenase FAD-binding subunit: DMR38_12265.
7. Xanthine <=> Urate. Xanthine + NAD+ + H2O <=> Urate + NADH + H+ (R02103, EC 1.17.1.4). Catalysed by xanthine dehydrogenase FAD-binding subunit: DMR38_12265.

[Reaction sequence 47 (genes listed for only part of it)]
1. D-Gluconic acid <=> 2-Dehydro-3-deoxy-D-gluconate. Reaction R01538. No gene is listed for this step.
2. 2-Dehydro-3-deoxy-D-gluconate <=> 2-Dehydro-3-deoxy-6-phospho-D-gluconate. ATP + 2-Dehydro-3-deoxy-D-gluconate <=> ADP + 2-Dehydro-3-deoxy-6-phospho-D-gluconate (R01541, EC 2.7.1.45). Catalysed by 2-dehydro-3-deoxygluconokinase: DMR38_15030.
3. 2-Dehydro-3-deoxy-6-phospho-D-gluconate <=> D-Glyceraldehyde 3-phosphate + Pyruvate (R05605, EC 4.1.2.14). Catalysed by 2-dehydro-3-deoxyphosphogluconate aldolase / (4S)-4-hydroxy-2-oxoglutarate aldolase: DMR38_05850, eda (DMR38_06850), DMR38_15000.
4. D-Glyceraldehyde 3-phosphate <=> 3-Phospho-D-glyceroyl phosphate. Reaction R01061 (gap, DMR38_06785), as in step 6 of reaction sequence 4. Alternatively: Reaction R01063 (DMR38_06785), as in step 6 of reaction sequence 4.
5. 3-Phospho-D-glyceroyl phosphate <=> 3-Phospho-D-glycerate. Reaction R01512 (DMR38_19515), as in step 7 of reaction sequence 4.

[Reaction sequence 48 (genes listed for only part of it)]
1. IMP <=> Xanthosine 5'-phosphate. IMP + NAD+ + H2O <=> Xanthosine 5'-phosphate + NADH + H+ (R01130, EC 1.1.1.205). Catalysed by IMP dehydrogenase: guaB (DMR38_18530).
2. Xanthosine 5'-phosphate <=> GMP. ATP + Xanthosine 5'-phosphate + Ammonia <=> AMP + Diphosphate + GMP (R01230, EC 6.3.5.2). Catalysed by GMP synthase (glutamine-hydrolysing): guaA (DMR38_18525). Alternatively: ATP + Xanthosine 5'-phosphate + L-Glutamine + H2O <=> AMP + Diphosphate + GMP + L-Glutamate (R01231, EC 6.3.5.2). Catalysed by GMP synthase (glutamine-hydrolysing): guaA.
3. GMP <=> GDP. ATP + GMP <=> ADP + GDP (R00332, EC 2.7.4.8). Catalysed by guanylate kinase: DMR38_06330.
4. GDP <=> GTP. Reaction R00330. No gene is listed for this step.

[Reaction sequence 49 (genes listed for only part of it)]
1. D-Glucuronate <=> D-Fructuronate. Reaction R01482. No gene is listed for this step.
2. D-Fructuronate <=> D-Mannonate. D-Mannonate + NAD+ <=> D-Fructuronate + NADH + H+ (R02454, EC 1.1.1.57). Catalysed by fructuronate reductase: DMR38_15020.
3. D-Mannonate <=> 2-Dehydro-3-deoxy-D-gluconate. D-Mannonate <=> 2-Dehydro-3-deoxy-D-gluconate + H2O (R05606, EC 4.2.1.8). Catalysed by mannonate dehydratase: uxuA (DMR38_15015).
4. 2-Dehydro-3-deoxy-D-gluconate <=> 2-Dehydro-3-deoxy-6-phospho-D-gluconate. Reaction R01541 (DMR38_15030), as in step 2 of reaction sequence 47.
5. 2-Dehydro-3-deoxy-6-phospho-D-gluconate <=> Pyruvate + D-Glyceraldehyde 3-phosphate. Reaction R05605 (DMR38_05850, eda, DMR38_15000), as in step 3 of reaction sequence 47.

[Reaction sequence 50 (genes listed for only part of it)]
1. Acetyl-CoA <=> Malonyl-CoA. ATP + Acetyl-CoA + HCO3- <=> ADP + Orthophosphate + Malonyl-CoA (R00742, EC 6.4.1.2). Catalysed by acetyl-CoA carboxylase, biotin carboxylase subunit: DMR38_21140; acetyl-CoA carboxylase biotin carboxyl carrier protein: accB (DMR38_21150).
2. Malonyl-CoA <=> Malonyl-[acyl-carrier protein]. Malonyl-CoA + Acyl-carrier protein <=> CoA + Malonyl-[acyl-carrier protein] (R01626, EC 2.3.1.39). Catalysed by [acyl-carrier-protein] S-malonyltransferase: fabD (DMR38_21165).
3. From the substrate of step 1: Acetyl-CoA <=> Acetyl-[acyl-carrier protein]. Reaction R01624. No gene is listed for this step.
4. Acetyl-[acyl-carrier protein] + Malonyl-[acyl-carrier protein] <=> Acetoacetyl-[acp]. Reaction R04355 (fabF), as in step 1 of reaction sequence 1.
Alternative to steps 3-4: Acetyl-CoA + Malonyl-[acyl-carrier protein] <=> Acetoacetyl-[acp]. Acetyl-CoA + Malonyl-[acyl-carrier protein] <=> Acetoacetyl-[acp] + CoA + CO2 (R10707, EC 2.3.1.180). Catalysed by 3-oxoacyl-[acyl-carrier-protein] synthase III: DMR38_21175.

[Reaction sequence 51 (genes listed for only part of it)]
1. GTP <=> (8S)-3',8-Cyclo-7,8-dihydroguanosine 5'-triphosphate. GTP + S-Adenosyl-L-methionine + Reduced acceptor <=> (8S)-3',8-Cyclo-7,8-dihydroguanosine 5'-triphosphate + 5'-Deoxyadenosine + L-Methionine + Acceptor (R09394, EC 4.1.99.22). Catalysed by GTP 3',8-cyclase: moaA (DMR38_16700).
2. (8S)-3',8-Cyclo-7,8-dihydroguanosine 5'-triphosphate <=> Precursor Z. (8S)-3',8-Cyclo-7,8-dihydroguanosine 5'-triphosphate + H2O <=> Precursor Z + Diphosphate (R11372, EC 4.6.1.17). Catalysed by cyclic pyranopterin monophosphate synthase: moaC (DMR38_12950).
3. Precursor Z <=> Molybdopterin. Reaction R09395. No gene is listed for this step.
4. Molybdopterin <=> Adenylated molybdopterin. ATP + Molybdopterin <=> Diphosphate + Adenylated molybdopterin (R09726, EC 2.7.7.75). Catalysed by molybdopterin adenylyltransferase: DMR38_12955.
5. Adenylated molybdopterin <=> Molybdoenzyme molybdenum cofactor. Adenylated molybdopterin + Molybdate <=> Molybdoenzyme molybdenum cofactor + AMP + H2O (R09735, EC 2.10.1.1). Catalysed by molybdopterin molybdotransferase: DMR38_03350, DMR38_08500, DMR38_10275, DMR38_10280, DMR38_12730.

[Reaction sequence 52]
1. GMP <=> Guanosine. GMP + H2O <=> Guanosine + Orthophosphate (R01227, EC 3.1.3.5). Catalysed by 5'/3'-nucleotidase: surE.
2. Guanosine <=> Guanine. Guanosine + Orthophosphate <=> Guanine + alpha-D-Ribose 1-phosphate (R02147, EC 2.4.2.1). Catalysed by purine-nucleoside phosphorylase: DMR38_10620; purine-nucleoside/S-methyl-5'-thioadenosine phosphorylase / adenosine deaminase: pgeF.
3. Guanine <=> Xanthine. Guanine + H2O <=> Xanthine + Ammonia (R01676, EC 3.5.4.3). Catalysed by guanine deaminase: guaD (DMR38_12305).
4. Xanthine <=> Urate. Reaction R02103 (DMR38_12265), as in step 7 of reaction sequence 46.

[Reaction sequence 53 (genes listed for only part of it)]
1. Glycine + NAD+ <=> ADP-5-ethyl-4-methylthiazole-2-carboxylate. NAD+ + Glycine + Hydrogen sulfide <=> Nicotinamide + ADP-5-ethyl-4-methylthiazole-2-carboxylate + 3 H2O (R12026, EC 2.4.2.59). Catalysed by sulfide-dependent adenosine diphosphate thiazole synthase: DMR38_15480.
2. ADP-5-ethyl-4-methylthiazole-2-carboxylate <=> 2-(2-Carboxy-4-methylthiazol-5-yl)ethyl phosphate. Reaction R10711. No gene is listed for this step.
3. New starting compound: Aminoimidazole ribotide <=> 4-Amino-2-methyl-5-(phosphooxymethyl)pyrimidine. Aminoimidazole ribotide + S-Adenosyl-L-methionine <=> 4-Amino-2-methyl-5-(phosphooxymethyl)pyrimidine + 5'-Deoxyadenosine + L-Methionine + Formate + CO (R03472, EC 4.1.99.17). Catalysed by phosphomethylpyrimidine synthase: thiC (DMR38_16595).
4. 4-Amino-2-methyl-5-(phosphooxymethyl)pyrimidine <=> 4-Amino-5-hydroxymethyl-2-methylpyrimidine diphosphate. Reaction R04509 (thiD), as in step 3 of reaction sequence 23.
5. 4-Amino-5-hydroxymethyl-2-methylpyrimidine diphosphate + 2-(2-Carboxy-4-methylthiazol-5-yl)ethyl phosphate <=> Thiamin monophosphate. 4-Amino-5-hydroxymethyl-2-methylpyrimidine diphosphate + 2-(2-Carboxy-4-methylthiazol-5-yl)ethyl phosphate <=> Thiamin monophosphate + Diphosphate + CO2 (R10712, EC 2.5.1.3). Catalysed by thiamine-phosphate pyrophosphorylase: DMR38_06805, DMR38_16540.
6. Thiamin monophosphate <=> Thiamin diphosphate. Reaction R00617. No gene is listed for this step.

[Reaction sequence 54 (genes listed for only part of it)]
1. UDP-N-acetyl-alpha-D-glucosamine <=> UDP-N-acetyl-2-amino-2-deoxy-D-glucuronate. UDP-N-acetyl-alpha-D-glucosamine + 2 NAD+ + H2O <=> UDP-N-acetyl-2-amino-2-deoxy-D-glucuronate + 2 NADH + 2 H+ (R00421, EC 1.1.1.136). Catalysed by UDP-N-acetyl-D-glucosamine dehydrogenase: DMR38_17090.
2. UDP-N-acetyl-2-amino-2-deoxy-D-glucuronate <=> UDP-2-acetamido-2-deoxy-alpha-D-ribo-hex-3-uluronate. UDP-N-acetyl-2-amino-2-deoxy-D-glucuronate + NAD+ <=> UDP-2-acetamido-2-deoxy-alpha-D-ribo-hex-3-uluronate + NADH + H+ (R10140, EC 1.1.1.335). Catalysed by UDP-N-acetyl-2-amino-2-deoxyglucuronate dehydrogenase: DMR38_17085.
3. UDP-2-acetamido-2-deoxy-alpha-D-ribo-hex-3-uluronate <=> UDP-2-acetamido-3-amino-2,3-dideoxy-alpha-D-glucuronate. UDP-2-acetamido-2-deoxy-alpha-D-ribo-hex-3-uluronate + L-Glutamate <=> UDP-2-acetamido-3-amino-2,3-dideoxy-alpha-D-glucuronate + 2-Oxoglutarate (R10141, EC 2.6.1.98). Catalysed by UDP-2-acetamido-2-deoxy-ribo-hexuluronate aminotransferase: DMR38_13865.
4. UDP-2-acetamido-3-amino-2,3-dideoxy-alpha-D-glucuronate <=> UDP-2,3-diacetamido-2,3-dideoxy-alpha-D-glucuronate. Reaction R10100. No gene is listed for this step.
5. UDP-2,3-diacetamido-2,3-dideoxy-alpha-D-glucuronate <=> UDP-2,3-diacetamido-2,3-dideoxy-alpha-D-mannuronate (R09600, EC 5.1.3.23). Catalysed by UDP-GlcNAc3NAcA epimerase: DMR38_17075.

[Reaction sequence 55]
1. Chorismate <=> Prephenate (R01715, EC 5.4.99.5). Catalysed by chorismate mutase: DMR38_03410; chorismate mutase / prephenate dehydratase: pheA (DMR38_14790).
2. Prephenate <=> Phenylpyruvate. Prephenate <=> Phenylpyruvate + H2O + CO2 (R01373, EC 4.2.1.51). Catalysed by prephenate dehydratase: DMR38_15855; chorismate mutase / prephenate dehydratase: pheA.
3. Phenylpyruvate <=> L-Phenylalanine. L-Phenylalanine + 2-Oxoglutarate <=> Phenylpyruvate + L-Glutamate (R00694, EC 2.6.1.1, 2.6.1.9). Catalysed by aspartate aminotransferase: DMR38_06755, DMR38_10925; histidinol-phosphate aminotransferase: DMR38_05935; aspartate aminotransferase: DMR38_01955.

[Reaction sequence 56]
1. Chorismate <=> Prephenate. Reaction R01715 (DMR38_03410, pheA), as in step 1 of reaction sequence 55.
2. Prephenate <=> 3-(4-Hydroxyphenyl)pyruvate. Prephenate + NAD+ <=> 3-(4-Hydroxyphenyl)pyruvate + CO2 + NADH + H+ (R01728, EC 1.3.1.12). Catalysed by prephenate dehydrogenase: DMR38_14810.
3. 3-(4-Hydroxyphenyl)pyruvate <=> L-Tyrosine. L-Tyrosine + 2-Oxoglutarate <=> 3-(4-Hydroxyphenyl)pyruvate + L-Glutamate (R00734, EC 2.6.1.1, 2.6.1.9). Catalysed by aspartate aminotransferase: DMR38_06755, DMR38_10925; histidinol-phosphate aminotransferase: DMR38_05935; aspartate aminotransferase: DMR38_01955.

[Reaction sequence 57]
1. Dimethylallyl diphosphate + Isopentenyl diphosphate <=> Geranyl diphosphate. Dimethylallyl diphosphate + Isopentenyl diphosphate <=> Diphosphate + Geranyl diphosphate (R01658, EC 2.5.1.1). Catalysed by geranylgeranyl diphosphate synthase, type II: DMR38_05605.
2. Geranyl diphosphate + Isopentenyl diphosphate <=> trans,trans-Farnesyl diphosphate. Geranyl diphosphate + Isopentenyl diphosphate <=> Diphosphate + trans,trans-Farnesyl diphosphate (R02003, EC 2.5.1.10). Catalysed by geranylgeranyl diphosphate synthase, type II: DMR38_05605.
3. trans,trans-Farnesyl diphosphate + Isopentenyl diphosphate <=> Geranylgeranyl diphosphate. trans,trans-Farnesyl diphosphate + Isopentenyl diphosphate <=> Diphosphate + Geranylgeranyl diphosphate (R02061, EC 2.5.1.29). Catalysed by geranylgeranyl diphosphate synthase, type II: DMR38_05605.

[Reaction sequence 58 (genes listed for only part of it)]
1. IMP <=> N6-(1,2-Dicarboxyethyl)-AMP. GTP + IMP + L-Aspartate <=> GDP + Orthophosphate + N6-(1,2-Dicarboxyethyl)-AMP (R01135, EC 6.3.4.4). Catalysed by adenylosuccinate synthase: DMR38_21255.
2. N6-(1,2-Dicarboxyethyl)-AMP <=> AMP. N6-(1,2-Dicarboxyethyl)-AMP <=> Fumarate + AMP (R01083, EC 4.3.2.2). Catalysed by adenylosuccinate lyase: DMR38_06770.
3. AMP <=> ADP. ATP + AMP <=> 2 ADP (R00127, EC 2.7.4.3). Catalysed by adenylate kinase: DMR38_20240.
4. ADP <=> ATP. Reaction R00331. No gene is listed for this step.

[Reaction sequence 59 (genes listed for only part of it)]
1. UMP <=> UDP. ATP + UMP <=> ADP + UDP (R00158, EC 2.7.4.22). Catalysed by uridylate kinase: DMR38_06605.
2. UDP <=> UTP. Reaction R00156. No gene is listed for this step.
3. UTP <=> CTP. ATP + UTP + Ammonia <=> ADP + Orthophosphate + CTP (R00571, EC 6.3.4.2). Catalysed by CTP synthase: DMR38_00995. Alternatively: ATP + UTP + L-Glutamine + H2O <=> ADP + Orthophosphate + CTP + L-Glutamate (R00573, EC 6.3.4.2). Catalysed by CTP synthase: DMR38_00995.
4. CTP <=> CDP. Reaction R00570. No gene is listed for this step.

[Reaction sequence 60 (genes listed for only part of it)]
1. Pyruvate <=> (R)-2-Methylmalate. Reaction R07399. No gene is listed for this step.
2. (R)-2-Methylmalate <=> 2-Methylmaleate. (R)-2-Methylmalate <=> 2-Methylmaleate + H2O (R03896, EC 4.2.1.35). Catalysed by 3-isopropylmalate/(R)-2-methylmalate dehydratase large subunit: leuC; 3-isopropylmalate/(R)-2-methylmalate dehydratase small subunit: leuD.
3. 2-Methylmaleate <=> D-erythro-3-Methylmalate. 2-Methylmaleate + H2O <=> D-erythro-3-Methylmalate (R03898, EC 4.2.1.35). Catalysed by 3-isopropylmalate/(R)-2-methylmalate dehydratase large subunit: leuC; 3-isopropylmalate/(R)-2-methylmalate dehydratase small subunit: leuD.
4. D-erythro-3-Methylmalate <=> 2-Oxobutanoate. 2-Oxobutanoate + CO2 + NADH + H+ <=> D-erythro-3-Methylmalate + NAD+ (R00994, EC 1.1.1.85). Catalysed by 3-isopropylmalate dehydrogenase: leuB.

[Reaction sequence 61 (genes listed for only part of it)]
1. L-Methionine <=> S-Adenosyl-L-methionine. Reaction R00177 (DMR38_01180), as in step 1 of reaction sequence 38.
2. S-Adenosyl-L-methionine <=> S-Adenosyl-L-homocysteine. Reaction R10404. No gene is listed for this step.
3. S-Adenosyl-L-homocysteine <=> S-Ribosyl-L-homocysteine. S-Adenosyl-L-homocysteine + H2O <=> S-Ribosyl-L-homocysteine + Adenine (R00194, EC 3.2.2.9). Catalysed by adenosylhomocysteine nucleosidase: DMR38_04990.
4. S-Ribosyl-L-homocysteine <=> L-Homocysteine. S-Ribosyl-L-homocysteine <=> (S)-4,5-Dihydroxypentane-2,3-dione + L-Homocysteine (R01291, EC 4.4.1.21). Catalysed by S-ribosylhomocysteine lyase: DMR38_12165.
5. L-Homocysteine <=> L-Cystathionine. Reaction R10305. No gene is listed for this step.
6. L-Cystathionine <=> L-Cysteine. Reaction R01001. No gene is listed for this step.

[Reaction sequence 62 (genes listed for only part of it)]
1. D-Fructose 6-phosphate <=> D-Mannose 6-phosphate. D-Mannose 6-phosphate <=> D-Fructose 6-phosphate (R00772, EC 5.3.1.8). Catalysed by mannose-6-phosphate isomerase: DMR38_19670; mannose-1-phosphate guanylyltransferase / mannose-6-phosphate isomerase: DMR38_02365, DMR38_02455.
2. D-Mannose 6-phosphate <=> D-Mannose 1-phosphate. Reaction R01818. No gene is listed for this step.
3. D-Mannose 1-phosphate <=> GDP-mannose. GTP + D-Mannose 1-phosphate <=> Diphosphate + GDP-mannose (R00885, EC 2.7.7.13). Catalysed by mannose-1-phosphate guanylyltransferase: DMR38_13735; mannose-1-phosphate guanylyltransferase: DMR38_00860; mannose-1-phosphate guanylyltransferase / mannose-6-phosphate isomerase: DMR38_02365, DMR38_02455.
4. GDP-mannose <=> GDP-4-dehydro-6-deoxy-D-mannose. Reaction R00888 (gmd), as in step 1 of reaction sequence 31.
5. GDP-4-dehydro-6-deoxy-D-mannose <=> GDP-4-amino-4,6-dideoxy-alpha-D-mannose. Reaction R10460. No gene is listed for this step.

[Reaction sequence 63 (genes listed for only part of it)]
1. Propanoyl-CoA <=> (S)-Methylmalonyl-CoA. Reaction R01859. No gene is listed for this step.
2. (S)-Methylmalonyl-CoA <=> (R)-Methylmalonyl-CoA. (R)-Methylmalonyl-CoA <=> (S)-Methylmalonyl-CoA (R02765, EC 5.1.99.1). Catalysed by methylmalonyl-CoA/ethylmalonyl-CoA epimerase: mce (DMR38_02865).
3. (R)-Methylmalonyl-CoA <=> Succinyl-CoA (R00833, EC 5.4.99.2). Catalysed by methylmalonyl-CoA mutase, N-terminal domain: DMR38_02850; methylmalonyl-CoA mutase, C-terminal domain: DMR38_02855.

[Reaction sequence 64 (genes listed for only part of it)]
1. Octanoyl-[acp] <=> [Lipoyl-carrier protein E2]-N6-octanoyl-L-lysine. Reaction R12427. No gene is listed for this step.
2. [Lipoyl-carrier protein E2]-N6-octanoyl-L-lysine <=> Enzyme N6-(dihydrolipoyl)lysine. [Lipoyl-carrier protein E2]-N6-octanoyl-L-lysine + [Fe-S] cluster scaffold protein carrying a [4Fe-4S]2+ cluster + 2 S-Adenosyl-L-methionine + 2 Reduced [2Fe-2S] ferredoxin + 8 H+ <=> Enzyme N6-(dihydrolipoyl)lysine + [Fe-S] cluster scaffold protein + 2 Hydrogen sulfide + 4 Fe2+ + 2 L-Methionine + 2 5'-Deoxyadenosine + 2 Oxidized [2Fe-2S] ferredoxin (R12423, EC 2.8.1.8). Catalysed by lipoyl synthase: lipA (DMR38_16610).
3. From the substrate of step 1: Octanoyl-[acp] <=> [Glycine cleavage system H]-N6-octanoyl-L-lysine. Reaction R12428. No gene is listed for this step.
4. [Glycine cleavage system H]-N6-octanoyl-L-lysine <=> Dihydrolipoylprotein. [Glycine cleavage system H]-N6-octanoyl-L-lysine + [Fe-S] cluster scaffold protein carrying a [4Fe-4S]2+ cluster + 2 S-Adenosyl-L-methionine + 2 Reduced [2Fe-2S] ferredoxin + 8 H+ <=> Dihydrolipoylprotein + [Fe-S] cluster scaffold protein + 2 Hydrogen sulfide + 4 Fe2+ + 2 L-Methionine + 2 5'-Deoxyadenosine + 2 Oxidized [2Fe-2S] ferredoxin (R12424, EC 2.8.1.8). Catalysed by lipoyl synthase: lipA.

[Further reactions]
Hexanoyl-CoA <=> trans-Hex-2-enoyl-CoA. Hexanoyl-CoA + FAD <=> trans-Hex-2-enoyl-CoA + FADH2 (R04751, EC 1.3.8.1). Catalysed by butyryl-CoA dehydrogenase: DMR38_19655.
3-Oxohexanoyl-CoA <=> Butanoyl-CoA + Acetyl-CoA. Acetyl-CoA + Butanoyl-CoA <=> CoA + 3-Oxohexanoyl-CoA (R01177, EC 2.3.1.9). Catalysed by acetyl-CoA C-acetyltransferase: DMR38_14755.
Butanoyl-CoA <=> Crotonoyl-CoA. Butanoyl-CoA + FAD <=> FADH2 + Crotonoyl-CoA (R01175, EC 1.3.8.1). Catalysed by butyryl-CoA dehydrogenase: DMR38_19655.
Acetoacetyl-CoA <=> Acetyl-CoA. 2 Acetyl-CoA <=> CoA + Acetoacetyl-CoA (R00238, EC 2.3.1.9). Catalysed by acetyl-CoA C-acetyltransferase: DMR38_14755.
2-Hydroxymuconate <=> gamma-Oxalocrotonate (R03966, EC 5.3.2.6). Catalysed by 4-oxalocrotonate tautomerase: DMR38_16345, DMR38_19210.
Acetaldehyde <=> Acetyl-CoA. Acetaldehyde + CoA + NAD+ <=> Acetyl-CoA + NADH + H+ (R00228, EC 1.2.1.10). Catalysed by acetaldehyde dehydrogenase (acetylating): DMR38_06050, DMR38_16245, DMR38_19810; acetaldehyde dehydrogenase / alcohol dehydrogenase: adhE (DMR38_08340), adhE (DMR38_08345).
2-Hydroxy-5-methyl-cis,cis-muconate <=> 2-Oxo-5-methyl-cis-muconate (R05389, EC 5.3.2.6). Catalysed by 4-oxalocrotonate tautomerase: DMR38_16345, DMR38_19210.
Pyruvate <=> Phosphoenolpyruvate. ATP + Pyruvate + Orthophosphate <=> AMP + Phosphoenolpyruvate + Diphosphate (R00206, EC 2.7.9.1). Catalysed by pyruvate, orthophosphate dikinase: DMR38_03885.
Pyruvate <=> Oxaloacetate. ATP + Pyruvate + HCO3- <=> ADP + Orthophosphate + Oxaloacetate (R00344, EC 6.4.1.1). Catalysed by pyruvate carboxylase: DMR38_18640; pyruvate carboxylase subunit A: DMR38_10455.
2-Oxoglutarate + Acetyl-CoA <=> (R)-2-Hydroxybutane-1,2,4-tricarboxylate. Acetyl-CoA + H2O + 2-Oxoglutarate <=> (R)-2-Hydroxybutane-1,2,4-tricarboxylate + CoA (R00271, EC 2.3.3.14). Catalysed by homocitrate synthase NifV: DMR38_02135, DMR38_02140.
(2S)-Ethylmalonyl-CoA <=> (2R)-Ethylmalonyl-CoA (R09979, EC 5.1.99.1). Catalysed by methylmalonyl-CoA/ethylmalonyl-CoA epimerase: mce.
2-Oxoglutarate <=> L-Glutamate. L-Glutamate + NADP+ + H2O <=> 2-Oxoglutarate + Ammonia + NADPH + H+ (R00248, EC 1.4.1.13, 1.4.1.4). Catalysed by glutamate dehydrogenase (NADP+): DMR38_01220; glutamate synthase (NADPH) small chain: DMR38_08640, DMR38_12415, DMR38_18560.
L-Glutamate <=> L-threo-3-Methylaspartate. L-threo-3-Methylaspartate <=> L-Glutamate (R00262, EC 5.4.99.1). Catalysed by methylaspartate mutase sigma subunit: DMR38_20150; methylaspartate mutase epsilon subunit: DMR38_20140.
L-threo-3-Methylaspartate <=> Mesaconate. L-threo-3-Methylaspartate <=> Mesaconate + Ammonia (R03696, EC 4.3.1.2). Catalysed by methylaspartate ammonia-lyase: DMR38_20135.
D-Erythrose 4-phosphate + Glycerone phosphate <=> Sedoheptulose 1,7-bisphosphate. Sedoheptulose 1,7-bisphosphate <=> Glycerone phosphate + D-Erythrose 4-phosphate (R01829, EC 4.1.2.13). Catalysed by fructose-bisphosphate aldolase, class II: DMR38_00220, fba.
trans-Anhydromevalonate 5-phosphate <=> Isopentenyl phosphate. trans-Anhydromevalonate 5-phosphate <=> Isopentenyl phosphate + CO2 (R12895, EC 4.1.1.126). Catalysed by flavin prenyltransferase: DMR38_08890.
5-Aminopentanoate <=> 5-Oxopentanoate. 5-Aminopentanoate + 2-Oxoglutarate <=> 5-Oxopentanoate + L-Glutamate (R02274, EC 2.6.1.48). Catalysed by 4-aminobutyrate aminotransferase / (S)-3-amino-2-methylpropionate transaminase / 5-aminovalerate transaminase: DMR38_10465.
L-Lysine <=> D-Lysine (R00460, EC 5.1.1.10). Catalysed by amino-acid racemase: DMR38_14940.
L-2-Aminoadipate <=> 2-Oxoadipate. L-2-Aminoadipate + 2-Oxoglutarate <=> 2-Oxoadipate + L-Glutamate (R01939, EC 2.6.1.39). Catalysed by 2-aminoadipate transaminase: DMR38_09985, DMR38_10920, DMR38_14935.
Glycine <=> L-Serine. 5,10-Methylenetetrahydrofolate + Glycine + H2O <=> Tetrahydrofolate + L-Serine (R00945, EC 2.1.2.1). Catalysed by glycine hydroxymethyltransferase: DMR38_05785.
Hydroxypyruvate <=> D-Glycerate. D-Glycerate + NAD+ <=> Hydroxypyruvate + NADH + H+ (R01388, EC 1.1.1.29). Catalysed by glycerate dehydrogenase: DMR38_09845, DMR38_16710.
D-Glycerate <=> 2-Phospho-D-glycerate. D-Glycerate + ATP <=> 2-Phospho-D-glycerate + ADP (R08572, EC 2.7.1.165). Catalysed by glycerate 2-kinase: DMR38_14295.
2-Phosphoglycolate <=> Glycolate. 2-Phosphoglycolate + H2O <=> Glycolate + Orthophosphate (R01334, EC 3.1.3.18). Catalysed by phosphoglycolate phosphatase: DMR38_01780.
Glycolate + Oxygen <=> Glyoxylate + Hydrogen peroxide (R00475, EC 1.1.3.15). Catalysed by glycolate dehydrogenase FAD-linked subunit: DMR38_02685, DMR38_07040, DMR38_10400, DMR38_12035.
Glyoxylate + L-Glutamate <=> 2-Oxoglutarate + Glycine. Glycine + 2-Oxoglutarate <=> Glyoxylate + L-Glutamate (R00372, EC 2.6.1.-). Catalysed by 2-aminoadipate transaminase: DMR38_09985, DMR38_10920, DMR38_14935.
Glyoxylate <=> Glycine. L-Alanine + Glyoxylate <=> Pyruvate + Glycine (R00369, EC 2.6.1.-). Catalysed by 2-aminoadipate transaminase: DMR38_09985, DMR38_10920, DMR38_14935.
Uridine <=> alpha-D-Ribose 1-phosphate. Uridine + Orthophosphate <=> Uracil + alpha-D-Ribose 1-phosphate (R01876, EC 2.4.2.2). Catalysed by pyrimidine-nucleoside phosphorylase: DMR38_09075.
D-Ribulose 1-phosphate <=> Glycerone phosphate. D-Ribulose 1-phosphate <=> Glycerone phosphate + Glycolaldehyde (R12696, EC 4.1.2.17). Catalysed by L-fuculose-phosphate aldolase: DMR38_07840.
Adenylyl-[sulfur-carrier protein] <=> Thiocarboxy-[sulfur-carrier protein]. [Enzyme]-S-sulfanylcysteine + Adenylyl-[sulfur-carrier protein] + Reduced acceptor <=> AMP + Thiocarboxy-[sulfur-carrier protein] + [Enzyme]-cysteine + Acceptor (R07461, EC 2.8.1.4). Catalysed by tRNA uracil 4-sulfurtransferase: thiI (DMR38_14415).
4-Hydroxy-3-polyprenylbenzoate <=> 2-Polyprenylphenol. 2-Polyprenylphenol + CO2 <=> 4-Hydroxy-3-polyprenylbenzoate (R04985, EC 4.1.1.98). Catalysed by flavin prenyltransferase: DMR38_08890.
D-Xylulose <=> D-Xylulose 5-phosphate. ATP + D-Xylulose <=> ADP + D-Xylulose 5-phosphate (R01639, EC 2.7.1.17). Catalysed by xylulokinase: DMR38_05820, DMR38_07600, xylB (DMR38_09115).
4-Methylbenzyl alcohol <=> p-Tolualdehyde. 4-Methylbenzyl alcohol + NAD+ <=> p-Tolualdehyde + NADH + H+ (R05282, EC 1.1.1.90). Catalysed by aryl-alcohol dehydrogenase: DMR38_08170, DMR38_19235.
2-Methylbenzyl alcohol <=> 2-Methylbenzaldehyde. 2-Methylbenzyl alcohol + NAD+ <=> 2-Methylbenzaldehyde + NADH + H+ (R05348, EC 1.1.1.90). Catalysed by aryl-alcohol dehydrogenase: DMR38_08170, DMR38_19235.
3-Methylbenzyl alcohol <=> 3-Methylbenzaldehyde. 3-Methylbenzyl alcohol + NAD+ <=> 3-Methylbenzaldehyde + NADH + H+ (R05347, EC 1.1.1.90). Catalysed by aryl-alcohol dehydrogenase: DMR38_08170, DMR38_19235.
ADP <=> dADP. dADP + Thioredoxin disulfide + H2O <=> Thioredoxin + ADP (R02017, EC 1.17.4.1). Catalysed by ribonucleoside-diphosphate reductase alpha chain: DMR38_03270.
GDP <=> dGDP. dGDP + Thioredoxin disulfide + H2O <=> GDP + Thioredoxin (R02019, EC 1.17.4.1). Catalysed by ribonucleoside-diphosphate reductase alpha chain: DMR38_03270.
CDP <=> dCDP. dCDP + Thioredoxin disulfide + H2O <=> Thioredoxin + CDP (R02024, EC 1.17.4.1). Catalysed by ribonucleoside-diphosphate reductase alpha chain: DMR38_03270.
UDP <=> dUDP. dUDP + Thioredoxin disulfide + H2O <=> Thioredoxin + UDP (R02018, EC 1.17.4.1). Catalysed by ribonucleoside-diphosphate reductase alpha chain: DMR38_03270.
L-Leucine <=> 4-Methyl-2-oxopentanoate. L-Leucine + 2-Oxoglutarate <=> 4-Methyl-2-oxopentanoate + L-Glutamate (R01090, EC 2.6.1.42). Catalysed by branched-chain amino acid aminotransferase: DMR38_04130, DMR38_04410.
Oxaloacetate <=> L-Aspartate. L-Aspartate + 2-Oxoglutarate <=> Oxaloacetate + L-Glutamate (R00355, EC 2.6.1.1). Catalysed by aspartate aminotransferase: DMR38_06755, DMR38_10925; aspartate aminotransferase: DMR38_01955.
CO2 <=> Formylmethanofuran. Formylmethanofuran + 2 Oxidized ferredoxin + H2O <=> Methanofuran + 2 Reduced ferredoxin + CO2 + 2 H+ (R03015, EC 1.2.7.12). Catalysed by formylmethanofuran dehydrogenase subunit E: DMR38_04230, DMR38_18960.
Anthraniloyl-CoA <=> 2-Methylquinolin-4-ol. Anthraniloyl-CoA + 2 Malonyl-CoA <=> 2-Methylquinolin-4-ol + 3 CO2 + 3 CoA (R12049, EC 2.3.1.-). Catalysed by acyl carrier protein: acpP (DMR38_06475).
Indoleglycerol phosphate <=> Indole. Indoleglycerol phosphate <=> Indole + D-Glyceraldehyde 3-phosphate (R02340, EC 4.2.1.20). Catalysed by tryptophan synthase alpha chain: DMR38_08160; tryptophan synthase beta chain: trpB.
2-Dehydropantoate <=> (R)-Pantoate. (R)-Pantoate + NADP+ <=> 2-Dehydropantoate + NADPH + H+ (R02472, EC 1.1.1.169). Catalysed by 2-dehydropantoate 2-reductase: DMR38_04120, DMR38_08760, DMR38_10405.
Nitrogen <=> Ammonia. 16 ATP + Nitrogen + 8 Reduced ferredoxin + 8 H+ + 16 H2O <=> 16 Orthophosphate + 16 ADP + 8 Oxidized ferredoxin + 2 Ammonia + Hydrogen (R05185, EC 1.18.6.1). Catalysed by nitrogenase molybdenum-iron protein alpha chain: nifD (DMR38_02115); nitrogenase iron protein NifH: nifH (DMR38_02100), DMR38_11925, DMR38_11960; nitrogenase molybdenum-iron protein beta chain: nifK (DMR38_02120).

The pathway described above: Metabolic pathways - Clostridium sp. AWRP
KEGG pathway clos01100
